One subsystem of AGORA2 Escherichia coli KTE240, a genome-scale metabolic model of Escherichia coli KTE240, version 2.01: 1142 reactions (part 1 of 6).

- 1,5-Diaminopentane [extracellular space] <=> 1,5-Diaminopentane [periplasm]. 1,5-Diaminopentane diffusion extracellular to periplasm, no gene assigned.
- 1,5-Diaminopentane [cytosol] + H+ [periplasm] + L-lysine [periplasm] <=> 1,5-Diaminopentane [periplasm] + H+ [cytosol] + L-lysine [cytosol]. Lysine/Cadaverine antiporter, periplasmatic, no gene assigned.
- H+ [periplasm] + L-lysine [periplasm] <=> H+ [cytosol] + L-lysine [cytosol]. L-lysine reversible transport via proton symport, periplasmatic, no gene assigned.
- H+ [periplasm] + L-lysine [cytosol] => H+ [cytosol] + L-lysine [periplasm]. L-lysine transport out via proton antiport (cytoplasm to extracellular), periplasmatic, no gene assigned.
- L-lysine [extracellular space] <=> L-lysine [periplasm]. L-lysine diffusion extracellular to periplasm, no gene assigned.
- 1,5-Diaminopentane [cytosol] => 1,5-Diaminopentane [periplasm]. 1,5-Diaminopentane (cadaverine) export, periplasmatic, no gene assigned.
- 1-hydroxy S-ibuprofen-glucuronide [extracellular space] <=> 1-hydroxy S-ibuprofen-glucuronide [periplasm]. 1-hydroxy S-ibuprofen-glucuronide diffusion extracellular to periplasm, no gene assigned.
- 1-hydroxy S-ibuprofen-glucuronide [periplasm] + H+ [periplasm] => 1-hydroxy S-ibuprofen-glucuronide [cytosol] + H+ [cytosol]. Glucuronate transport in via proton symport (in),1-hydroxy S-ibuprofen-glucuronide, periplasmatic, no gene assigned.
- 1-hydroxy S-ibuprofen [cytosol] => 1-hydroxy S-ibuprofen [periplasm]. beta-glucuronidase reaction product export,1-hydroxy S-ibuprofen, periplasmatic, no gene assigned.
- 1-hydroxy S-ibuprofen [extracellular space] <=> 1-hydroxy S-ibuprofen [periplasm]. 1-hydroxy S-ibuprofen diffusion extracellular to periplasm, no gene assigned.
- 1-OH-midazolam-glucuronide [extracellular space] <=> 1-OH-midazolam-glucuronide [periplasm]. 1-OH-midazolam-glucuronide diffusion extracellular to periplasm, no gene assigned.
- 1-OH-midazolam-glucuronide [periplasm] + H+ [periplasm] => 1-OH-midazolam-glucuronide [cytosol] + H+ [cytosol]. Glucuronate transport in via proton symport 1-OH-midazolam-glucuronide, periplasmatic, no gene assigned.
- 1-OH-midazolam [cytosol] => 1-OH-midazolam [periplasm]. beta-glucuronidase reaction product export 1-OH-midazolam, periplasmatic, no gene assigned.
- 1-OH-midazolam [extracellular space] <=> 1-OH-midazolam [periplasm]. 1-OH-midazolam diffusion extracellular to periplasm, no gene assigned.
- 2-Dehydro-3-deoxy-D-gluconate [extracellular space] <=> 2-Dehydro-3-deoxy-D-gluconate [periplasm]. 2-Dehydro-3-deoxy-D-gluconate diffusion extracellular to periplasm, no gene assigned.
- 2-Dehydro-3-deoxy-D-gluconate [periplasm] + H+ [periplasm] <=> 2-Dehydro-3-deoxy-D-gluconate [cytosol] + H+ [cytosol]. 2-dehydro-3-deoxy-D-gluconate transport via proton symport, reversible, periplasmatic, no gene assigned.
- 2-Demethylmenaquinone 8 [extracellular space] <=> 2-Demethylmenaquinone 8 [periplasm]. 2-Demethylmenaquinone 8 diffusion extracellular to periplasm, no gene assigned.
- 2-Demethylmenaquinone 8 [periplasm] + ATP [cytosol] + H2O [cytosol] => 2-Demethylmenaquinone 8 [cytosol] + ADP [cytosol] + H+ [cytosol] + phosphate [cytosol]. 2-Demethylmenaquinone 8 uptake via ABC transporter, periplasmatic, no gene assigned.
- 2-hydroxy-atorvastatin-acyl-glucuronide [extracellular space] <=> 2-hydroxy-atorvastatin-acyl-glucuronide [periplasm]. 2-hydroxy-atorvastatin-acyl-glucuronide diffusion extracellular to periplasm, no gene assigned.
- 2-hydroxy-atorvastatin-acyl-glucuronide [periplasm] + H+ [periplasm] => 2-hydroxy-atorvastatin-acyl-glucuronide [cytosol] + H+ [cytosol]. Glucuronate transport in via proton symport 2-hydroxy-atorvastatin-acyl-glucuronide, periplasmatic, no gene assigned.
- 2-hydroxy-atorvastatin-acid / ortho-hydroxy-atorvastatin acid [cytosol] => 2-hydroxy-atorvastatin-acid / ortho-hydroxy-atorvastatin acid [periplasm]. beta-glucuronidase reaction product export 2-hydroxy-atorvastatin-acid / ortho-hydroxy-atorvastatin acid, periplasmatic, no gene assigned.
- 2-hydroxy-atorvastatin-acid / ortho-hydroxy-atorvastatin acid [extracellular space] <=> 2-hydroxy-atorvastatin-acid / ortho-hydroxy-atorvastatin acid [periplasm]. 2-hydroxy-atorvastatin-acid / ortho-hydroxy-atorvastatin acid diffusion extracellular to periplasm, no gene assigned.
- 2-hydroxy-atorvastatin-lactone-glucuronide [extracellular space] <=> 2-hydroxy-atorvastatin-lactone-glucuronide [periplasm]. 2-hydroxy-atorvastatin-lactone-glucuronide diffusion extracellular to periplasm, no gene assigned.
- 2-hydroxy-atorvastatin-lactone-glucuronide [periplasm] + H+ [periplasm] => 2-hydroxy-atorvastatin-lactone-glucuronide [cytosol] + H+ [cytosol]. Glucuronate transport in via proton symport 2-hydroxy-atorvastatin-lactone-glucuronide, periplasmatic, no gene assigned.
- 2-hydroxy-atorvastatin-lactone / ortho-hydroxy-atorvastatin lactone [cytosol] => 2-hydroxy-atorvastatin-lactone / ortho-hydroxy-atorvastatin lactone [periplasm]. beta-glucuronidase reaction product export 2-hydroxy-atorvastatin-lactone / ortho-hydroxy-atorvastatin lactone, periplasmatic, no gene assigned.
- 2-hydroxy-atorvastatin-lactone / ortho-hydroxy-atorvastatin lactone [extracellular space] <=> 2-hydroxy-atorvastatin-lactone / ortho-hydroxy-atorvastatin lactone [periplasm]. 2-hydroxy-atorvastatin-lactone / ortho-hydroxy-atorvastatin lactone diffusion extracellular to periplasm, no gene assigned.
- 2-hydroxy S-ibuprofen-glucuronide [extracellular space] <=> 2-hydroxy S-ibuprofen-glucuronide [periplasm]. 2-hydroxy S-ibuprofen-glucuronide diffusion extracellular to periplasm, no gene assigned.
- 2-hydroxy S-ibuprofen-glucuronide [periplasm] + H+ [periplasm] => 2-hydroxy S-ibuprofen-glucuronide [cytosol] + H+ [cytosol]. Glucuronate transport in via proton symport (in),2-hydroxy S-ibuprofen-glucuronide, periplasmatic, no gene assigned.
- 2-hydroxy-S-ibuprofen [cytosol] => 2-hydroxy-S-ibuprofen [periplasm]. beta-glucuronidase reaction product export,2-hydroxy-S-ibuprofen, periplasmatic, no gene assigned.
- 2-hydroxy-S-ibuprofen [extracellular space] <=> 2-hydroxy-S-ibuprofen [periplasm]. 2-hydroxy-S-ibuprofen diffusion extracellular to periplasm, no gene assigned.
- 2-Oxobutanoate [extracellular space] <=> 2-Oxobutanoate [periplasm]. 2-Oxobutanoate diffusion extracellular to periplasm, no gene assigned.
- 2-Oxobutanoate [periplasm] + H+ [periplasm] <=> 2-Oxobutanoate [cytosol] + H+ [cytosol]. 2-Oxobutanoate transport via proton symport, reversible, periplasmatic, no gene assigned.
- 2-Hydroxy Carbamazepine Glucuronide [extracellular space] <=> 2-Hydroxy Carbamazepine Glucuronide [periplasm]. 2-Hydroxy Carbamazepine Glucuronide diffusion extracellular to periplasm, no gene assigned.
- 2-Hydroxy Carbamazepine Glucuronide [periplasm] + H+ [periplasm] => 2-Hydroxy Carbamazepine Glucuronide [cytosol] + H+ [cytosol]. Glucuronate transport in via proton symport 2-Hydroxy Carbamazepine Glucuronide, periplasmatic, no gene assigned.
- 2-Hydroxycarbamazepine [cytosol] => 2-Hydroxycarbamazepine [periplasm]. beta-glucuronidase reaction product export 2-Hydroxycarbamazepine, periplasmatic, no gene assigned.
- 2-Hydroxycarbamazepine [extracellular space] <=> 2-Hydroxycarbamazepine [periplasm]. 2-Hydroxycarbamazepine diffusion extracellular to periplasm, no gene assigned.
- 2-Hydroxymetronidazole Glucuronide [extracellular space] <=> 2-Hydroxymetronidazole Glucuronide [periplasm]. 2-Hydroxymetronidazole Glucuronide diffusion extracellular to periplasm, no gene assigned.
- 2-Hydroxymetronidazole Glucuronide [periplasm] + H+ [periplasm] => 2-Hydroxymetronidazole Glucuronide [cytosol] + H+ [cytosol]. Glucuronate transport in via proton symport 2-Hydroxymetronidazole Glucuronide, periplasmatic, no gene assigned.
- 2-Hydroxymetronidazole [cytosol] => 2-Hydroxymetronidazole [periplasm]. beta-glucuronidase reaction product export 2-Hydroxymetronidazole, periplasmatic, no gene assigned.
- 2-Hydroxymetronidazole [extracellular space] <=> 2-Hydroxymetronidazole [periplasm]. 2-Hydroxymetronidazole diffusion extracellular to periplasm, no gene assigned.
- L-dopa [extracellular space] <=> L-dopa [periplasm]. L-dopa diffusion extracellular to periplasm, no gene assigned.
- L-dopa [periplasm] + Dopamine [cytosol] <=> L-dopa [cytosol] + Dopamine [periplasm]. L-Dopa/Dopamine antiport, periplasmatic, no gene assigned.
- Dopamine [extracellular space] <=> Dopamine [periplasm]. Dopamine diffusion extracellular to periplasm, no gene assigned.
- 3-hydroxy S-ibuprofen-glucuronide [extracellular space] <=> 3-hydroxy S-ibuprofen-glucuronide [periplasm]. 3-hydroxy S-ibuprofen-glucuronide diffusion extracellular to periplasm, no gene assigned.
- 3-hydroxy S-ibuprofen-glucuronide [periplasm] + H+ [periplasm] => 3-hydroxy S-ibuprofen-glucuronide [cytosol] + H+ [cytosol]. Glucuronate transport in via proton symport (in),3-hydroxy S-ibuprofen-glucuronide, periplasmatic, no gene assigned.
- 3-hydroxy S-ibuprofen [cytosol] => 3-hydroxy S-ibuprofen [periplasm]. beta-glucuronidase reaction product export,3-hydroxy S-ibuprofen, periplasmatic, no gene assigned.
- 3-hydroxy S-ibuprofen [extracellular space] <=> 3-hydroxy S-ibuprofen [periplasm]. 3-hydroxy S-ibuprofen diffusion extracellular to periplasm, no gene assigned.
- 3-methoxy-acetaminophen [cytosol] => 3-methoxy-acetaminophen [periplasm]. beta-glucuronidase reaction product export 3-methoxy-acetaminophen, periplasmatic, no gene assigned.
- 3-methoxy-acetaminophen [extracellular space] <=> 3-methoxy-acetaminophen [periplasm]. 3-methoxy-acetaminophen diffusion extracellular to periplasm, no gene assigned.
- 3-Hydroxy Carbamazepine Glucuronide [extracellular space] <=> 3-Hydroxy Carbamazepine Glucuronide [periplasm]. 3-Hydroxy Carbamazepine Glucuronide diffusion extracellular to periplasm, no gene assigned.
- 3-Hydroxy Carbamazepine Glucuronide [periplasm] + H+ [periplasm] => 3-Hydroxy Carbamazepine Glucuronide [cytosol] + H+ [cytosol]. Glucuronate transport in via proton symport 3-Hydroxy Carbamazepine Glucuronide, periplasmatic, no gene assigned.
- 3-Hydroxycarbamazepine [cytosol] => 3-Hydroxycarbamazepine [periplasm]. beta-glucuronidase reaction product export 3-Hydroxycarbamazepine, periplasmatic, no gene assigned.
- 3-Hydroxycarbamazepine [extracellular space] <=> 3-Hydroxycarbamazepine [periplasm]. 3-Hydroxycarbamazepine diffusion extracellular to periplasm, no gene assigned.
- 3-Hydroxydesloratadine Glucuronide [extracellular space] <=> 3-Hydroxydesloratadine Glucuronide [periplasm]. 3-Hydroxydesloratadine Glucuronide diffusion extracellular to periplasm, no gene assigned.
- 3-Hydroxydesloratadine Glucuronide [periplasm] + H+ [periplasm] => 3-Hydroxydesloratadine Glucuronide [cytosol] + H+ [cytosol]. Glucuronate transport in via proton symport 3-Hydroxydesloratadine Glucuronide, periplasmatic, no gene assigned.
- 3-Hydroxydesloratadine [cytosol] => 3-Hydroxydesloratadine [periplasm]. beta-glucuronidase reaction product export 3-Hydroxydesloratadine, periplasmatic, no gene assigned.
- 3-Hydroxydesloratadine [extracellular space] <=> 3-Hydroxydesloratadine [periplasm]. 3-Hydroxydesloratadine diffusion extracellular to periplasm, no gene assigned.
- 3-Hydroxy N-Desethylamiodarone Glucuronide (3-Hydroxy_MDEA_Glc) (M15) [extracellular space] <=> 3-Hydroxy N-Desethylamiodarone Glucuronide (3-Hydroxy_MDEA_Glc) (M15) [periplasm]. 3-Hydroxy N-Desethylamiodarone Glucuronide (3-Hydroxy_MDEA_Glc) (M15) diffusion extracellular to periplasm, no gene assigned.
- 3-Hydroxy N-Desethylamiodarone Glucuronide (3-Hydroxy_MDEA_Glc) (M15) [periplasm] + H+ [periplasm] => 3-Hydroxy N-Desethylamiodarone Glucuronide (3-Hydroxy_MDEA_Glc) (M15) [cytosol] + H+ [cytosol]. Glucuronate transport in via proton symport 3-Hydroxy N-Desethylamiodarone Glucuronide (3-Hydroxy_MDEA_Glc) (M15), periplasmatic, no gene assigned.
- 3-Hydroxy N-Desethylamiodarone (3-Hydroxy_MDEA) (M8) [cytosol] => 3-Hydroxy N-Desethylamiodarone (3-Hydroxy_MDEA) (M8) [periplasm]. beta-glucuronidase reaction product export 3-Hydroxy N-Desethylamiodarone (3-Hydroxy_MDEA) (M8), periplasmatic, no gene assigned.
- 3-Hydroxy N-Desethylamiodarone (3-Hydroxy_MDEA) (M8) [extracellular space] <=> 3-Hydroxy N-Desethylamiodarone (3-Hydroxy_MDEA) (M8) [periplasm]. 3-Hydroxy N-Desethylamiodarone (3-Hydroxy_MDEA) (M8) diffusion extracellular to periplasm, no gene assigned.
- 3-Hydroxymorphinan O-Glucuronide [extracellular space] <=> 3-Hydroxymorphinan O-Glucuronide [periplasm]. 3-Hydroxymorphinan O-Glucuronide diffusion extracellular to periplasm, no gene assigned.
- 3-Hydroxymorphinan O-Glucuronide [periplasm] + H+ [periplasm] => 3-Hydroxymorphinan O-Glucuronide [cytosol] + H+ [cytosol]. Glucuronate transport in via proton symport 3-Hydroxymorphinan O-Glucuronide, periplasmatic, no gene assigned.
- 3-Hydroxymorphinan [cytosol] => 3-Hydroxymorphinan [periplasm]. beta-glucuronidase reaction product export 3-Hydroxymorphinan, periplasmatic, no gene assigned.
- 3-Hydroxymorphinan [extracellular space] <=> 3-Hydroxymorphinan [periplasm]. 3-Hydroxymorphinan diffusion extracellular to periplasm, no gene assigned.
- 4-Aminobutanoate [extracellular space] <=> 4-Aminobutanoate [periplasm]. 4-Aminobutanoate diffusion extracellular to periplasm, no gene assigned.
- 4-Aminobutanoate [periplasm] + H+ [periplasm] => 4-Aminobutanoate [cytosol] + H+ [cytosol]. 4-aminobutyrate reversible transport in via proton symport, irreversible, periplasmatic, no gene assigned.
- 4-Aminobutanoate [cytosol] + L-glutamate [periplasm] <=> 4-Aminobutanoate [periplasm] + L-glutamate [cytosol]. 4-aminobutyrate/glutamate antiport, periplasmatic, no gene assigned.
- 4-Aminobenzoate [extracellular space] <=> 4-Aminobenzoate [periplasm]. 4-Aminobenzoate diffusion extracellular to periplasm, no gene assigned.
- 4-Aminobenzoate [periplasm] + H+ [periplasm] => 4-Aminobenzoate [cytosol] + H+ [cytosol]. 4-aminobenzoic acid transport via proton symport, periplasmatic, no gene assigned.
- 4-Dehydroxytempol 1-O-Glucuronide [extracellular space] <=> 4-Dehydroxytempol 1-O-Glucuronide [periplasm]. 4-Dehydroxytempol 1-O-Glucuronide diffusion extracellular to periplasm, no gene assigned.
- 4-Dehydroxytempol 1-O-Glucuronide [periplasm] + H+ [periplasm] => 4-Dehydroxytempol 1-O-Glucuronide [cytosol] + H+ [cytosol]. Glucuronate transport in via proton symport 4-Dehydroxytempol 1-O-Glucuronide, periplasmatic, no gene assigned.
- 4-Dehydroxytempol [cytosol] => 4-Dehydroxytempol [periplasm]. beta-glucuronidase reaction product export 4-Dehydroxytempol, periplasmatic, no gene assigned.
- 4-Dehydroxytempol [extracellular space] <=> 4-Dehydroxytempol [periplasm]. 4-Dehydroxytempol diffusion extracellular to periplasm, no gene assigned.
- 4-OH-midazolam-glucuronide [extracellular space] <=> 4-OH-midazolam-glucuronide [periplasm]. 4-OH-midazolam-glucuronide diffusion extracellular to periplasm, no gene assigned.
- 4-OH-midazolam-glucuronide [periplasm] + H+ [periplasm] => 4-OH-midazolam-glucuronide [cytosol] + H+ [cytosol]. Glucuronate transport in via proton symport 4-OH-midazolam-glucuronide, periplasmatic, no gene assigned.
- 4-OH-midazolam [cytosol] => 4-OH-midazolam [periplasm]. beta-glucuronidase reaction product export 4-OH-midazolam, periplasmatic, no gene assigned.
- 4-OH-midazolam [extracellular space] <=> 4-OH-midazolam [periplasm]. 4-OH-midazolam diffusion extracellular to periplasm, no gene assigned.
- 4-Hydroxydiclofenac Glucuronide [extracellular space] <=> 4-Hydroxydiclofenac Glucuronide [periplasm]. 4-Hydroxydiclofenac Glucuronide diffusion extracellular to periplasm, no gene assigned.
- 4-Hydroxydiclofenac Glucuronide [periplasm] + H+ [periplasm] => 4-Hydroxydiclofenac Glucuronide [cytosol] + H+ [cytosol]. Glucuronate transport in via proton symport 4-Hydroxydiclofenac Glucuronide, periplasmatic, no gene assigned.
- 4-Hydroxydiclofenac [cytosol] => 4-Hydroxydiclofenac [periplasm]. beta-glucuronidase reaction product export 4-Hydroxydiclofenac, periplasmatic, no gene assigned.
- 4-Hydroxydiclofenac [extracellular space] <=> 4-Hydroxydiclofenac [periplasm]. 4-Hydroxydiclofenac diffusion extracellular to periplasm, no gene assigned.
- 4-Hydroxybenzyl Ketoprofen Glucuronide [extracellular space] <=> 4-Hydroxybenzyl Ketoprofen Glucuronide [periplasm]. 4-Hydroxybenzyl Ketoprofen Glucuronide diffusion extracellular to periplasm, no gene assigned.
- 4-Hydroxybenzyl Ketoprofen Glucuronide [periplasm] + H+ [periplasm] => 4-Hydroxybenzyl Ketoprofen Glucuronide [cytosol] + H+ [cytosol]. Glucuronate transport in via proton symport 4-Hydroxybenzyl Ketoprofen Glucuronide, periplasmatic, no gene assigned.
- 4-Hydroxybenzyl Ketoprofen [cytosol] => 4-Hydroxybenzyl Ketoprofen [periplasm]. beta-glucuronidase reaction product export 4-Hydroxybenzyl Ketoprofen, periplasmatic, no gene assigned.
- 4-Hydroxybenzyl Ketoprofen [extracellular space] <=> 4-Hydroxybenzyl Ketoprofen [periplasm]. 4-Hydroxybenzyl Ketoprofen diffusion extracellular to periplasm, no gene assigned.
- 4-Hydroxy Levamisole Glucuronide [extracellular space] <=> 4-Hydroxy Levamisole Glucuronide [periplasm]. 4-Hydroxy Levamisole Glucuronide diffusion extracellular to periplasm, no gene assigned.
- 4-Hydroxy Levamisole Glucuronide [periplasm] + H+ [periplasm] => 4-Hydroxy Levamisole Glucuronide [cytosol] + H+ [cytosol]. Glucuronate transport in via proton symport 4-Hydroxy Levamisole Glucuronide, periplasmatic, no gene assigned.
- 4-Hydroxy Levamisole (M1) [cytosol] => 4-Hydroxy Levamisole (M1) [periplasm]. beta-glucuronidase reaction product export 4-Hydroxy Levamisole (M1), periplasmatic, no gene assigned.
- 4-Hydroxy Levamisole (M1) [extracellular space] <=> 4-Hydroxy Levamisole (M1) [periplasm]. 4-Hydroxy Levamisole (M1) diffusion extracellular to periplasm, no gene assigned.
- 4-Hydroxymethamphetamine Glucuronide [extracellular space] <=> 4-Hydroxymethamphetamine Glucuronide [periplasm]. 4-Hydroxymethamphetamine Glucuronide diffusion extracellular to periplasm, no gene assigned.
- 4-Hydroxymethamphetamine Glucuronide [periplasm] + H+ [periplasm] => 4-Hydroxymethamphetamine Glucuronide [cytosol] + H+ [cytosol]. Glucuronate transport in via proton symport 4-Hydroxymethamphetamine Glucuronide, periplasmatic, no gene assigned.
- 4-Hydroxymethamphetamine [cytosol] => 4-Hydroxymethamphetamine [periplasm]. beta-glucuronidase reaction product export 4-Hydroxymethamphetamine, periplasmatic, no gene assigned.
- 4-Hydroxymethamphetamine [extracellular space] <=> 4-Hydroxymethamphetamine [periplasm]. 4-Hydroxymethamphetamine diffusion extracellular to periplasm, no gene assigned.
- 4-Hydroxypropranolol Glucuronide [extracellular space] <=> 4-Hydroxypropranolol Glucuronide [periplasm]. 4-Hydroxypropranolol Glucuronide diffusion extracellular to periplasm, no gene assigned.
- 4-Hydroxypropranolol Glucuronide [periplasm] + H+ [periplasm] => 4-Hydroxypropranolol Glucuronide [cytosol] + H+ [cytosol]. Glucuronate transport in via proton symport 4-Hydroxypropranolol Glucuronide, periplasmatic, no gene assigned.
- 4-Hydroxypropanolol [cytosol] => 4-Hydroxypropanolol [periplasm]. beta-glucuronidase reaction product export 4-Hydroxypropanolol, periplasmatic, no gene assigned.
- 4-Hydroxypropanolol [extracellular space] <=> 4-Hydroxypropanolol [periplasm]. 4-Hydroxypropanolol diffusion extracellular to periplasm, no gene assigned.
- 4-Hydroxy Triazolam Glucuronide [extracellular space] <=> 4-Hydroxy Triazolam Glucuronide [periplasm]. 4-Hydroxy Triazolam Glucuronide diffusion extracellular to periplasm, no gene assigned.
- 4-Hydroxy Triazolam Glucuronide [periplasm] + H+ [periplasm] => 4-Hydroxy Triazolam Glucuronide [cytosol] + H+ [cytosol]. Glucuronate transport in via proton symport 4-Hydroxy Triazolam Glucuronide, periplasmatic, no gene assigned.
- 4-Hydroxytriazolam [cytosol] => 4-Hydroxytriazolam [periplasm]. beta-glucuronidase reaction product export 4-Hydroxytriazolam, periplasmatic, no gene assigned.
- 4-Hydroxytriazolam [extracellular space] <=> 4-Hydroxytriazolam [periplasm]. 4-Hydroxytriazolam diffusion extracellular to periplasm, no gene assigned.
- 4-Hydroxyvoriconazole Glucuronide [extracellular space] <=> 4-Hydroxyvoriconazole Glucuronide [periplasm]. 4-Hydroxyvoriconazole Glucuronide diffusion extracellular to periplasm, no gene assigned.
- 4-Hydroxyvoriconazole Glucuronide [periplasm] + H+ [periplasm] => 4-Hydroxyvoriconazole Glucuronide [cytosol] + H+ [cytosol]. Glucuronate transport in via proton symport 4-Hydroxyvoriconazole Glucuronide, periplasmatic, no gene assigned.
- 4-Hydroxyvoriconazole [cytosol] => 4-Hydroxyvoriconazole [periplasm]. beta-glucuronidase reaction product export 4-Hydroxyvoriconazole, periplasmatic, no gene assigned.
- 4-Hydroxyvoriconazole [extracellular space] <=> 4-Hydroxyvoriconazole [periplasm]. 4-Hydroxyvoriconazole diffusion extracellular to periplasm, no gene assigned.
- 5-Aminosalicylic Acid (Mesalamine) [extracellular space] <=> 5-Aminosalicylic Acid (Mesalamine) [periplasm]. 5-aminosalicylic acid (Mesalamine) diffusion extracellular to periplasm, no gene assigned.
- 5-Aminosalicylic Acid (Mesalamine) [periplasm] <=> 5-Aminosalicylic Acid (Mesalamine) [cytosol]. 5-aminosalicylic acid permease, periplasmatic, no gene assigned.
- 5-Fluorouracil [extracellular space] <=> 5-Fluorouracil [periplasm]. 5-Fluorouracil diffusion extracellular to periplasm, no gene assigned.
- 5-Fluorouracil [periplasm] <=> 5-Fluorouracil [cytosol]. 5-Fluorouracil transport via Faciliated Diffusion, periplasmatic, no gene assigned.
- 5-Methyltetrahydrofolate [extracellular space] <=> 5-Methyltetrahydrofolate [periplasm]. 5-Methyltetrahydrofolate diffusion extracellular to periplasm, no gene assigned.
- 5-hydroxy-fluvastatin-glucuronide [extracellular space] <=> 5-hydroxy-fluvastatin-glucuronide [periplasm]. 5-hydroxy-fluvastatin-glucuronide diffusion extracellular to periplasm, no gene assigned.
- 5-hydroxy-fluvastatin-glucuronide [periplasm] + H+ [periplasm] => 5-hydroxy-fluvastatin-glucuronide [cytosol] + H+ [cytosol]. Glucuronate transport in via proton symport 5-hydroxy-fluvastatin-glucuronide, periplasmatic, no gene assigned.
- 5-hydroxy-fluvastatin [cytosol] => 5-hydroxy-fluvastatin [periplasm]. beta-glucuronidase reaction product export 5-hydroxy-fluvastatin, periplasmatic, no gene assigned.
- 5-hydroxy-fluvastatin [extracellular space] <=> 5-hydroxy-fluvastatin [periplasm]. 5-hydroxy-fluvastatin diffusion extracellular to periplasm, no gene assigned.
- 5-Hydroxy-Sulfapyridine-O-Glucuronide [extracellular space] <=> 5-Hydroxy-Sulfapyridine-O-Glucuronide [periplasm]. 5-Hydroxy-Sulfapyridine-O-Glucuronide diffusion extracellular to periplasm, no gene assigned.
- 5-Hydroxy-Sulfapyridine-O-Glucuronide [periplasm] + H+ [periplasm] => 5-Hydroxy-Sulfapyridine-O-Glucuronide [cytosol] + H+ [cytosol]. Glucuronate transport in via proton symport 5-Hydroxy-Sulfapyridine-O-Glucuronide, periplasmatic, no gene assigned.
- 5-Hydroxy-Sulfapyridine [cytosol] => 5-Hydroxy-Sulfapyridine [periplasm]. beta-glucuronidase reaction product export 5-Hydroxy-Sulfapyridine, periplasmatic, no gene assigned.
- 5-Hydroxy-Sulfapyridine [extracellular space] <=> 5-Hydroxy-Sulfapyridine [periplasm]. 5-Hydroxy-Sulfapyridine diffusion extracellular to periplasm, no gene assigned.
- 6-beta-OH-gliclazide-glucuronide [extracellular space] <=> 6-beta-OH-gliclazide-glucuronide [periplasm]. 6-beta-OH-gliclazide-glucuronide diffusion extracellular to periplasm, no gene assigned.
- 6-beta-OH-gliclazide-glucuronide [periplasm] + H+ [periplasm] => 6-beta-OH-gliclazide-glucuronide [cytosol] + H+ [cytosol]. Glucuronate transport in via proton symport 6-beta-OH-gliclazide-glucuronide, periplasmatic, no gene assigned.
- 6-beta-OH-gliclazide [cytosol] => 6-beta-OH-gliclazide [periplasm]. beta-glucuronidase reaction product export 6-beta-OH-gliclazide, periplasmatic, no gene assigned.
- 6-beta-OH-gliclazide [extracellular space] <=> 6-beta-OH-gliclazide [periplasm]. 6-beta-OH-gliclazide diffusion extracellular to periplasm, no gene assigned.
- 6-hydroxy-fluvastatin-glucuronide [extracellular space] <=> 6-hydroxy-fluvastatin-glucuronide [periplasm]. 6-hydroxy-fluvastatin-glucuronide diffusion extracellular to periplasm, no gene assigned.
- 6-hydroxy-fluvastatin-glucuronide [periplasm] + H+ [periplasm] => 6-hydroxy-fluvastatin-glucuronide [cytosol] + H+ [cytosol]. Glucuronate transport in via proton symport 6-hydroxy-fluvastatin-glucuronide, periplasmatic, no gene assigned.
- 6-hydroxy-fluvastatin [cytosol] => 6-hydroxy-fluvastatin [periplasm]. beta-glucuronidase reaction product export 6-hydroxy-fluvastatin, periplasmatic, no gene assigned.
- 6-hydroxy-fluvastatin [extracellular space] <=> 6-hydroxy-fluvastatin [periplasm]. 6-hydroxy-fluvastatin diffusion extracellular to periplasm, no gene assigned.
- 7-Aminoclonazepam [extracellular space] <=> 7-Aminoclonazepam [periplasm]. 7-Aminoclonazepam diffusion extracellular to periplasm, no gene assigned.
- 7-beta-OH-gliclazide-glucuronide [extracellular space] <=> 7-beta-OH-gliclazide-glucuronide [periplasm]. 7-beta-OH-gliclazide-glucuronide diffusion extracellular to periplasm, no gene assigned.
- 7-beta-OH-gliclazide-glucuronide [periplasm] + H+ [periplasm] => 7-beta-OH-gliclazide-glucuronide [cytosol] + H+ [cytosol]. Glucuronate transport in via proton symport (in),7-beta-OH-gliclazide-glucuronide, periplasmatic, no gene assigned.
- 7-beta-OH-gliclazide [cytosol] => 7-beta-OH-gliclazide [periplasm]. beta-glucuronidase reaction product export,7-beta-OH-gliclazide, periplasmatic, no gene assigned.
- 7-beta-OH-gliclazide [extracellular space] <=> 7-beta-OH-gliclazide [periplasm]. 7-beta-OH-gliclazide diffusion extracellular to periplasm, no gene assigned.
- 7-Dehydrochenodeoxycholate [extracellular space] <=> 7-Dehydrochenodeoxycholate [periplasm]. 7-Dehydrochenodeoxycholate diffusion extracellular to periplasm, no gene assigned.
- 3alpha,12alpha-Dihydroxy-7-oxo-5beta-cholanate [extracellular space] <=> 3alpha,12alpha-Dihydroxy-7-oxo-5beta-cholanate [periplasm]. 3alpha,12alpha-Dihydroxy-7-oxo-5beta-cholanate diffusion extracellular to periplasm, no gene assigned.
- 3alpha,12alpha-Dihydroxy-7-oxo-5beta-cholanate [periplasm] + H+ [periplasm] <=> 3alpha,12alpha-Dihydroxy-7-oxo-5beta-cholanate [cytosol] + H+ [cytosol]. Bile acid transport, 7-Dehydrocholate, periplasmatic, no gene assigned.
- 7-hydroxy-Efavirenz Glucuronide [extracellular space] <=> 7-hydroxy-Efavirenz Glucuronide [periplasm]. 7-hydroxy-Efavirenz Glucuronide diffusion extracellular to periplasm, no gene assigned.
- 7-hydroxy-Efavirenz Glucuronide [periplasm] + H+ [periplasm] => 7-hydroxy-Efavirenz Glucuronide [cytosol] + H+ [cytosol]. Glucuronate transport in via proton symport 7-hydroxy-Efavirenz Glucuronide, periplasmatic, no gene assigned.
- 7-hydroxy-Efavirenz [cytosol] => 7-hydroxy-Efavirenz [periplasm]. beta-glucuronidase reaction product export 7-hydroxy-Efavirenz, periplasmatic, no gene assigned.
- 7-hydroxy-Efavirenz [extracellular space] <=> 7-hydroxy-Efavirenz [periplasm]. 7-hydroxy-Efavirenz diffusion extracellular to periplasm, no gene assigned.
- 8,14-Dihydroxyefavirenz Glucuronide [extracellular space] <=> 8,14-Dihydroxyefavirenz Glucuronide [periplasm]. 8,14-Dihydroxyefavirenz Glucuronide diffusion extracellular to periplasm, no gene assigned.
- 8,14-Dihydroxyefavirenz Glucuronide [periplasm] + H+ [periplasm] => 8,14-Dihydroxyefavirenz Glucuronide [cytosol] + H+ [cytosol]. Glucuronate transport in via proton symport 8 14-Dihydroxyefavirenz Glucuronide, periplasmatic, no gene assigned.
- 8,14-Dihydroxyefavirenz [cytosol] => 8,14-Dihydroxyefavirenz [periplasm]. beta-glucuronidase reaction product export 8 14-Dihydroxyefavirenz, periplasmatic, no gene assigned.
- 8,14-Dihydroxyefavirenz [extracellular space] <=> 8,14-Dihydroxyefavirenz [periplasm]. 8,14-Dihydroxyefavirenz diffusion extracellular to periplasm, no gene assigned.
- 8-hydroxy-Efavirenz Glucuronide [extracellular space] <=> 8-hydroxy-Efavirenz Glucuronide [periplasm]. 8-hydroxy-Efavirenz Glucuronide diffusion extracellular to periplasm, no gene assigned.
- 8-hydroxy-Efavirenz Glucuronide [periplasm] + H+ [periplasm] => 8-hydroxy-Efavirenz Glucuronide [cytosol] + H+ [cytosol]. Glucuronate transport in via proton symport 8-hydroxy-Efavirenz Glucuronide, periplasmatic, no gene assigned.
- 8-hydroxy-Efavirenz [cytosol] => 8-hydroxy-Efavirenz [periplasm]. beta-glucuronidase reaction product export 8-hydroxy-Efavirenz, periplasmatic, no gene assigned.
- 8-hydroxy-Efavirenz [extracellular space] <=> 8-hydroxy-Efavirenz [periplasm]. 8-hydroxy-Efavirenz diffusion extracellular to periplasm, no gene assigned.
- N-Acetyl-5-Aminosalicylic Acid [cytosol] <=> N-Acetyl-5-Aminosalicylic Acid [periplasm]. N-Acetyl-5-Aminosalicylic Acid permease, periplasmatic, no gene assigned.
- N-Acetyl-5-Aminosalicylic Acid [extracellular space] <=> N-Acetyl-5-Aminosalicylic Acid [periplasm]. N-Acetyl-5-Aminosalicylic Acid diffusion extracellular to periplasm, no gene assigned.
- Acetoacetate [extracellular space] <=> Acetoacetate [periplasm]. acetoacetate diffusion extracellular to periplasm, no gene assigned.
- Acetoacetate [periplasm] + H+ [periplasm] <=> Acetoacetate [cytosol] + H+ [cytosol]. Acetoacetate Transport via Proton Symport, periplasmatic, no gene assigned.
- Acetaldehyde [extracellular space] <=> Acetaldehyde [periplasm]. acetaldehyde diffusion extracellular to periplasm, no gene assigned.
- Acetaldehyde [periplasm] <=> Acetaldehyde [cytosol]. Acetaldehyde Reversible Transport, periplasmatic, no gene assigned.
- N-acetyl-D-glucosamine [extracellular space] <=> N-acetyl-D-glucosamine [periplasm]. N-acetyl-D-glucosamine diffusion extracellular to periplasm, no gene assigned.
- N-acetyl-D-glucosamine [periplasm] + Phosphoenolpyruvate [cytosol] => N-acetyl-D-glucosamine 6-phosphate(2-) [cytosol] + Pyruvate [cytosol]. N-Acetyl-D-glucosamine transport via PEP:Pyr PTS, periplasmatic, no gene assigned.
- N-Acetylisoniazid [cytosol] <=> N-Acetylisoniazid [periplasm]. N-Acetylisoniazid permease, periplasmatic, no gene assigned.
- N-Acetylisoniazid [extracellular space] <=> N-Acetylisoniazid [periplasm]. N-Acetylisoniazid diffusion extracellular to periplasm, no gene assigned.
- Acetaminophen glucuronide [extracellular space] <=> Acetaminophen glucuronide [periplasm]. Acetaminophen glucuronide diffusion extracellular to periplasm, no gene assigned.
- Acetaminophen glucuronide [periplasm] + H+ [periplasm] => Acetaminophen glucuronide [cytosol] + H+ [cytosol]. Glucuronate transport in via proton symport Acetaminophen glucuronide, periplasmatic, no gene assigned.
- Acetaminophen Glucuronide [extracellular space] <=> Acetaminophen Glucuronide [periplasm]. Acetaminophen Glucuronide diffusion extracellular to periplasm, no gene assigned.
- Acetaminophen Glucuronide [periplasm] + H+ [periplasm] => Acetaminophen Glucuronide [cytosol] + H+ [cytosol]. Glucuronate transport in via proton symport Acetaminophen Glucuronide, periplasmatic, no gene assigned.
- acetaminophen/ paracetamol [cytosol] => acetaminophen/ paracetamol [periplasm]. beta-glucuronidase reaction product export Acetaminophen, periplasmatic, no gene assigned.
- acetaminophen/ paracetamol [extracellular space] <=> acetaminophen/ paracetamol [periplasm]. acetaminophen/ paracetamol diffusion extracellular to periplasm, no gene assigned.
- Acetyl 4-Aminobenzoylglycine Glucuronide [extracellular space] <=> Acetyl 4-Aminobenzoylglycine Glucuronide [periplasm]. Acetyl 4-Aminobenzoylglycine Glucuronide diffusion extracellular to periplasm, no gene assigned.
- Acetyl 4-Aminobenzoylglycine Glucuronide [periplasm] + H+ [periplasm] => Acetyl 4-Aminobenzoylglycine Glucuronide [cytosol] + H+ [cytosol]. Glucuronate transport in via proton symport Acetyl 4-Aminobenzoylglycine Glucuronide, periplasmatic, no gene assigned.
- Acetyl 4-Aminobenzoylglycine [cytosol] => Acetyl 4-Aminobenzoylglycine [periplasm]. beta-glucuronidase reaction product export Acetyl 4-Aminobenzoylglycine, periplasmatic, no gene assigned.
- Acetyl 4-Aminobenzoylglycine [extracellular space] <=> Acetyl 4-Aminobenzoylglycine [periplasm]. Acetyl 4-Aminobenzoylglycine diffusion extracellular to periplasm, no gene assigned.
- Acetate [extracellular space] <=> Acetate [periplasm]. acetate diffusion extracellular to periplasm, no gene assigned.
- Acetate [periplasm] <=> Acetate [cytosol]. acetate transporter, periplasmatic, no gene assigned.
- Adenosine [extracellular space] <=> Adenosine [periplasm]. Adenosine diffusion extracellular to periplasm, no gene assigned.
- Adenosine [periplasm] + H+ [periplasm] <=> Adenosine [cytosol] + H+ [cytosol]. Adenosine Transport Cnt3, periplasmatic, no gene assigned.
- Adenosylcobalamin [extracellular space] <=> Adenosylcobalamin [periplasm]. Adenosylcobalamin diffusion extracellular to periplasm, no gene assigned.
- Adenosylcobalamin [periplasm] + ATP [cytosol] + H2O [cytosol] => Adenosylcobalamin [cytosol] + ADP [cytosol] + H+ [cytosol] + phosphate [cytosol]. Adenosylcobalamin transport via ABC system, periplasmatic, no gene assigned.
- Adenosylcobalamin [cytosol] => Adenosylcobalamin [periplasm]. Release of B12 by SIMPle Diffusion, periplasmatic, no gene assigned.
- 2-Oxoglutarate [extracellular space] <=> 2-Oxoglutarate [periplasm]. 2-Oxoglutarate diffusion extracellular to periplasm, no gene assigned.
- 2-Oxoglutarate [periplasm] + H+ [periplasm] <=> 2-Oxoglutarate [cytosol] + H+ [cytosol]. 2-oxoglutarate reversible transport via symport, periplasmatic, no gene assigned.
- L-alanyl-L-aspartate [extracellular space] <=> L-alanyl-L-aspartate [periplasm]. L-alanyl-L-aspartate diffusion extracellular to periplasm, no gene assigned.

Subsystem: Transport, periplasmatic